# Metabolic pathways - Candidatus Liberibacter solanacearum (part 4 of 4)
KEGG pathway lso01100
Organism: Candidatus Liberibacter solanacearum (Prokaryotes > Bacteria > Alphaproteobacteria > Liberibacter)
Projected from a reference pathway through KEGG orthologs, so not all of it need apply to this organism.

[Other genes on the map]
  CKC_00565: D-alanyl-D-alanine carboxypeptidase 1 penicillin-binding protein [K07258; EC 3.4.16.4]

[Modules complete in this genome]
  C10-C20 isoprenoid biosynthesis, bacteria (M00364)
  Ornithine biosynthesis, glutamate => ornithine (M00028)
  De novo purine biosynthesis, PRPP + glutamine => IMP (M00048)
  Adenine ribonucleotide biosynthesis, IMP => ADP,ATP (M00049)
  Guanine ribonucleotide biosynthesis, IMP => GDP,GTP (M00050)
  Pyrimidine ribonucleotide biosynthesis, UMP => UDP/UTP,CDP/CTP (M00052)
  Deoxyribonucleotide biosynthesis, ADP/GDP/CDP/UDP => dATP/dGTP/dCTP/dUTP (M00053)
  NADH:quinone oxidoreductase, prokaryotes (M00144)
  Succinate dehydrogenase, prokaryotes (M00149)
  Citrate cycle, first carbon oxidation, oxaloacetate => 2-oxoglutarate (M00010)
  Citrate cycle, second carbon oxidation, 2-oxoglutarate => oxaloacetate (M00011)
  Glycolysis, core module involving three-carbon compounds (M00002)
  PRPP biosynthesis, ribose-5P => PRPP (M00005)
  Pentose phosphate pathway, oxidative phase, glucose-6P => ribulose-5P (M00006)
  Glutathione biosynthesis, glutamate => glutathione (M00118)
  Citrate cycle (TCA cycle, Krebs cycle) (M00009)
  Lysine biosynthesis, succinyl-DAP pathway, aspartate => lysine (M00016)
  Threonine biosynthesis, aspartate => homoserine => threonine (M00018)
  Coenzyme A biosynthesis, pantothenate => CoA (M00120)
  Biotin biosynthesis, pimeloyl-ACP/CoA => biotin (M00123)
  UDP-Glc biosynthesis, Glc => UDP-Glc (M00549)
  Cytochrome o ubiquinol oxidase (M00417)
  F-type ATPase, prokaryotes and chloroplasts (M00157)
  Fatty acid biosynthesis, initiation (M00082)
  Fatty acid biosynthesis, elongation (M00083)
  Pyruvate oxidation, pyruvate => acetyl-CoA (M00307)
  Phosphatidylethanolamine (PE) biosynthesis, PA => PS => PE (M00093)
  Arginine biosynthesis, ornithine => arginine (M00844)
  dTDP-L-Rha biosynthesis, Glc-1P => dTDP-L-Rha (M00793)
  Lipoic acid biosynthesis, plants and bacteria, octanoyl-ACP => dihydrolipoyl-E2/H (M00881)
  Pyrimidine deoxyribonucleotide biosynthesis, UDP => dTTP (M00938)
  UDP-GlcNAc biosynthesis, prokaryotes, Fru-6P => UDP-GlcNAc (M00909)
  UDP-MurNAc biosynthesis, Fru-6P => UDP-MurNAc (M00995)
  PreQ1 biosynthesis, GTP => 7-Aminomethyl-7-deazaguanine (M00988)

[Related pathways]
  Glycolysis / Gluconeogenesis; Citrate cycle (TCA cycle); Pentose phosphate pathway; Pentose and glucuronate interconversions; Fructose and mannose metabolism; Galactose metabolism; Fatty acid biosynthesis; Mycolic acid biosynthesis; Ubiquinone and other terpenoid-quinone biosynthesis; Oxidative phosphorylation; Arginine biosynthesis; Purine metabolism; Pyrimidine metabolism; Alanine, aspartate and glutamate metabolism; Glycine, serine and threonine metabolism; Monobactam biosynthesis; Cysteine and methionine metabolism; Valine, leucine and isoleucine degradation; Lysine biosynthesis; Lysine degradation; Arginine and proline metabolism; Phenylalanine, tyrosine and tryptophan biosynthesis; Selenocompound metabolism; D-Amino acid metabolism; Glutathione metabolism; Starch and sucrose metabolism; Amino sugar and nucleotide sugar metabolism; Streptomycin biosynthesis; Polyketide sugar unit biosynthesis; Acarbose and validamycin biosynthesis; Lipopolysaccharide biosynthesis; O-Antigen nucleotide sugar biosynthesis; Peptidoglycan biosynthesis; Teichoic acid biosynthesis; Glycerolipid metabolism; Inositol phosphate metabolism; Glycerophospholipid metabolism; Pyruvate metabolism; Glyoxylate and dicarboxylate metabolism; Propanoate metabolism; Butanoate metabolism; One carbon pool by folate; Methane metabolism; Carbon fixation by Calvin cycle; Other carbon fixation pathways; Thiamine metabolism; Riboflavin metabolism; Vitamin B6 metabolism; Nicotinate and nicotinamide metabolism; Pantothenate and CoA biosynthesis; Biotin metabolism; Lipoic acid metabolism; Folate biosynthesis; Porphyrin metabolism; Terpenoid backbone biosynthesis; Carotenoid biosynthesis; Nitrogen metabolism
